De Novo Triacylglycerol Biosynthesis TG(18:0/20:4(8Z,11Z,14Z,17Z)/22:1(13Z)) (SMP0018777, PW019652)

Organism: Homo sapiens
Category: Metabolic

Steps:
1. NADH + Dihydroxyacetone phosphate + Hydrogen Ion => NAD + Glycerol 3-phosphate; enzyme: Glycerol-3-phosphate dehydrogenase [NAD(+)], cytoplasmic (GPD1)
2. Stearoyl-CoA + Glycerol 3-phosphate => Coenzyme A + LPA(18:0/0:0); enzyme: Glycerol-3-phosphate acyltransferase 1, mitochondrial (GPAM)
3. LPA(18:0/0:0) + Eicosatetraenoyl-CoA => Coenzyme A + PA(18:0/20:4(8Z,11Z,14Z,17Z)); enzyme: 1-acyl-sn-glycerol-3-phosphate acyltransferase alpha (AGPAT1)
4. Water + PA(18:0/20:4(8Z,11Z,14Z,17Z)) => DG(18:0/20:4(8Z,11Z,14Z,17Z)/0:0) + Phosphate; enzyme: Phosphatidate phosphatase LPIN1 (LPIN1)
5. DG(18:0/20:4(8Z,11Z,14Z,17Z)/0:0) + Erucoyl-CoA => Coenzyme A + TG(18:0/20:4(8Z,11Z,14Z,17Z)/22:1(13Z)); enzyme: Diacylglycerol O-acyltransferase 1 (DGAT1)

Linked pathways:
Glycolysis via Dihydroxyacetone phosphate

Proteins:
Glycerol-3-phosphate acyltransferase 1, mitochondrial (GPAM, Q9HCL2); Glycerol-3-phosphate dehydrogenase [NAD(+)], cytoplasmic (GPD1, P21695); 1-acyl-sn-glycerol-3-phosphate acyltransferase alpha (AGPAT1, Q99943); Diacylglycerol O-acyltransferase 1 (DGAT1, O75907); Phosphatidate phosphatase LPIN1 (LPIN1, Q14693)

Metabolites:
Coenzyme A; DG(18:0/20:4(8Z,11Z,14Z,17Z)/0:0); Dihydroxyacetone phosphate; Eicosatetraenoyl-CoA; Erucoyl-CoA; Glycerol 3-phosphate; Hydrogen Ion; LPA(18:0/0:0); NAD; NADH; PA(18:0/20:4(8Z,11Z,14Z,17Z)); Phosphate; Stearoyl-CoA; TG(18:0/20:4(8Z,11Z,14Z,17Z)/22:1(13Z)); Water

Summary:
A triglyceride (TG, triacylglycerol, TAG, or triacylglyceride) is an ester derived from glycerol and three fatty acids. Triglycerides are the main constituents of body fat in humans and other animals, as well as vegetable fat. They are also present in the blood to enable the bidirectional transference of adipose fat and blood glucose from the liver, and are a major component of human skin oils. (Wikipedia) De novo biosynthesis of triglycerides is also known as the phosphatidic acid pathway, and it is mainly associated with the liver and adipose tissue. All membrane-localized enzymes are coloured dark green in the image. First, dihydroxyacetone phosphate (or glycerone phosphate) from glycolysis is used by the cytosolic enzyme glycerol-3-phosphate dehydrogenase [NAD(+)] to synthesize sn-glycerol 3-phosphate. Second, the mitochondrial outer membrane enzyme glycerol-3-phosphate acyltransferase esterifies an acyl-group to the sn-1 position of sn-glycerol 3-phosphate to form 1-acyl-sn-glycerol 3-phosphate (lysophosphatidic acid or LPA). The next three steps are localized to the endoplasmic reticulum membrane. The enzyme 1-acyl-sn-glycerol-3-phosphate acyltransferase converts LPA into phosphatidic acid (1,2-diacyl-sn-glycerol 3-phosphate) by esterifying an acyl-group to the sn-2 position of the glycerol backbone. Next, magnesium-dependent phosphatidate phosphatase catalyzes the conversion of phosphatidic acid into diacylglycerol. Last, the enzyme diacylglycerol O-acyltransferase synthesizes triacylglycerol from diacylglycerol and a fatty acyl-CoA.

References:
PMID 18238778, PMID 21873652, PMID 16214399, PMID 8944226, PMID 24549054, PMID 7772607, PMID 14702039, PMID 17974005